One subsystem of AGORA2 Staphylococcus aureus M1142, a genome-scale metabolic model of Staphylococcus aureus M1142, version 2.01: 14 reactions and 13 genes.

1. 3,4-Dihydroxy-2-butanone-4-phosphate synthase, EC 4.1.99.12
   D-ribulose 5-phosphate(2-) -> 3,4-dihydroxy-2-butanone 4-phosphate + Formate + H+  (cytosol)
   Genes: 1169267.3.1211_6.peg

2. riboflavin synthase, EC 2.5.1.9
   4-(1-D-Ribitylamino)-5-aminouracil + 3,4-dihydroxy-2-butanone 4-phosphate -> 6,7-Dimethyl-8-(1-D-ribityl)lumazine + 2 H2O + phosphate  (cytosol)
   Genes: 1169267.3.1210_8.peg

3. riboflavin synthase, EC 2.5.1.9
   2 6,7-Dimethyl-8-(1-D-ribityl)lumazine -> 4-(1-D-Ribitylamino)-5-aminouracil + Riboflavin  (cytosol)
   Genes: 1169267.3.1212_10.peg

4. Riboflavin Kinase, EC 2.7.1.26
   ATP + Riboflavin -> ADP + FMN + H+  (cytosol)
   Genes: 1169267.3.718_17_19.peg

5. FMN Adenylyltransferase, EC 2.7.7.2
   ATP + FMN + H+ -> FAD + Diphosphate  (cytosol)
   Genes: 1169267.3.718_17_19.peg

6. FMN reductase, EC 1.5.1.29
   FMN + H+ + NADH -> Reduced FMN + NAD+  (cytosol)
   Genes: WW9_RS16300

7. diaminohydroxyphosphoribosylaminopryrimidine deaminase (25drapp), EC 3.5.4.26
   2,5-Diamino-6-(ribosylamino)-4-(3H)-pyrimidinone 5-phosphate + H2O + H+ -> 5-Amino-6-(5-phosphoribosylamino)uracil + Ammonium  (cytosol)
   Genes: 1169267.3.1213_2_5.peg

8. 5-amino-6-(5-phosphoribosylamino)uracil reductase, EC 1.1.1.193
   5-Amino-6-(5-phosphoribosylamino)uracil + H+ + NADPH -> 5-Amino-6-(5-phosphoribitylamino)uracil + NADP+  (cytosol)
   Genes: 1169267.3.1213_2_5.peg

9. pyrimidine phosphatase, EC 3.1.3.-
   5-Amino-6-(5-phosphoribitylamino)uracil + H2O -> 4-(1-D-Ribitylamino)-5-aminouracil + phosphate  (cytosol)
   Genes: 1169267.3.357.peg

10. Ferroxidase, EC 1.16.3.1
   4 Fe2+ + 4 H+ + O2 -> 4 Fe3+ + 2 H2O  (cytosol)
   Genes: WW9_RS11855

11. GTP cyclohydrolase II, EC 3.5.4.25
   GTP + 3 H2O -> 2,5-Diamino-6-hydroxy-4-(5-phosphoribosylamino)-pyrimidine + Formate + 2 H+ + Diphosphate  (cytosol)
   Genes: 1169267.3.1211_6.peg

12. diaminohydroxyphosphoribosylaminopyrimidine deaminase, EC 3.5.4.26
   2,5-Diamino-6-hydroxy-4-(5-phosphoribosylamino)-pyrimidine + H2O + H+ -> 5-Amino-6-(5-phosphoribosylamino)uracil + Ammonium  (cytosol)
   Genes: WW9_RS09970 and WW9_RS09970

13. GTP diphosphokinase, EC 2.7.6.5
   ATP + GTP -> AMP + Guanosine 3-diphosphate 5-triphosphate + H+  (cytosol)
   Genes: WW9_RS09325 or (WW9_RS13665 or WW9_RS05950)

14. 5-Nucleotidase (dTMP), EC 3.1.3.35, 3.1.3.5, 3.1.3.89
   H2O + NMN -> phosphate + N-Ribosylnicotinamide  (cytosol)
   Genes: WW9_RS14805

Genes: 1169267.3.1213_2_5.peg, 1169267.3.1211_6.peg, WW9_RS09970, WW9_RS11855, 1169267.3.718_17_19.peg, WW9_RS16300, WW9_RS09325, WW9_RS13665, WW9_RS05950, WW9_RS14805, 1169267.3.357.peg, 1169267.3.1210_8.peg, 1169267.3.1212_10.peg

Subsystem: Vitamin B2 metabolism